Path2Models BMID000000140380: Histidine metabolism
Organism: Prochlorococcus marinus (strain MIT 9211)
11 reactions and 12 genes.
The model assigns no subsystems; reactions are grouped by the KEGG pathway of their KEGG reaction, so a group may be only a fragment of its pathway. Arrows are two-way because the pipeline did not curate directions.

reaction | equation | compartment | EC | gene rule | PMID
MNXR55088_i: 1-(5-phospho-D-ribosyl)-ATP:diphosphate phospho-alpha-D-ribosyl-transferase | ATP + 5-phosphoribosyl diphosphate <=> diphosphate(3-) + 1-(5-phospho-D-ribosyl)-ATP | intracellular | 2.4.2.17 | P9211_05631 or P9211_08611 | -
MNXR4426_i: Phosphoribosyl-ATP pyrophosphohydrolase | H(+) + diphosphate(3-) + 1-(5-phosphoribosyl)-5'-AMP <=> 1-(5-phospho-D-ribosyl)-ATP + H2O | intracellular | 3.6.1.31 | P9211_05821 | -
MNXR31722_i: 5-Amino-2-oxopentanoate:2-oxoglutarate aminotransferase | 3-(imidazol-4-yl)-2-oxopropyl phosphate(2-) + L-glutamate <=> L-histidinol phosphate(1-) + 2-oxoglutarate | intracellular | 2.6.1.9 | P9211_02041 | -
MNXR3090_i: D-erythro-1-(Imidazol-4-yl)glycerol 3-phosphate hydro-lyase | 3-(imidazol-4-yl)-2-oxopropyl phosphate(2-) + H2O <=> D-erythro-1-(imidazol-4-yl)glycerol 3-phosphate(2-) | intracellular | 4.2.1.19 | P9211_03081 | -
MNXR31741_i: R04558 | H(+) + D-erythro-1-(imidazol-4-yl)glycerol 3-phosphate(2-) + 5-amino-1-(5-phospho-D-ribosyl)imidazole-4-carboxamide(2-) + L-glutamate <=> 5-[(5-phospho-1-deoxy-D-ribulos-1-ylimino)methylamino]-1-(5-phospho-D-ribosyl)imidazole-4-carboxamide + L-glutamine zwitterion | intracellular | 2.4.2.-, 4.1.3.- | P9211_04261 or P9211_11301 or P9211_14921 | -
MNXR4439_i: N-(5'-Phospho-D-ribosylformimino)-5-amino-1- (5''-phospho-D-ribosyl)-4-imidazolecarboxamide ketol-isomerase | 1-(5-phospho-D-ribosyl)-5-[(5-phospho-D-ribosylamino)methylideneamino]imidazole-4-carboxamide(4-) <=> 5-[(5-phospho-1-deoxy-D-ribulos-1-ylimino)methylamino]-1-(5-phospho-D-ribosyl)imidazole-4-carboxamide | intracellular | 5.3.1.16 | P9211_09651 | -
MNXR4424_i: 1-(5-phospho-D-ribosyl)-AMP 1,6-hydrolase | 1-(5-phospho-D-ribosyl)-5-[(5-phospho-D-ribosylamino)methylideneamino]imidazole-4-carboxamide(4-) <=> 1-(5-phosphoribosyl)-5'-AMP + H2O | intracellular | 3.5.4.19 | P9211_05821 | -
MNXR6633_i: N-Formyl-L-aspartate amidohydrolase | H2O + N-formyl-L-aspartate(2-) <=> formate + L-aspartate(1-) | intracellular | 3.5.1.15, 3.5.1.8 | P9211_02441 | -
MNXR3098_i: Imidazole acetaldehyde:NAD+ oxidoreductase | 2 H(+) + NADH(2-) + imidazole-4-acetate <=> imidazole-4-acetaldehyde + H2O + NAD(+) | intracellular | 1.2.1.3 | P9211_03681 | -
MNXR59227_i: L-histidinal:NAD+ oxidoreductase | H2O + L-histidinal + NAD(+) <=> 2 H(+) + NADH(2-) + L-histidine zwitterion | intracellular | 1.1.1.23 | P9211_16101 | -
MNXR58251_i: L-Histidinol:NAD+ oxidoreductase | H(+) + NADH(2-) + L-histidinal <=> L-histidinol(1+) + NAD(+) | intracellular | 1.1.1.23 | P9211_16101 | -